Cardiolipin Biosynthesis CL(i-12:0/i-18:0/a-17:0/i-20:0)[rac] (PW551023)

Organism: Mus musculus
Category: Metabolic
Propagated by homology from PW480750

Description
Cardiolipin (CL) is an important component of the inner mitochondrial membrane where it constitutes about 20% of the total lipid composition. It is essential for the optimal function of numerous enzymes that are involved in mitochondrial energy metabolism (Wikipedia). Cardiolipin biosynthesis occurs mainly in the mitochondria, but there also exists an alternative synthesis route for CDP-diacylglycerol that takes place in the endoplasmic reticulum. This second route may supplement this pathway. All membrane-localized enzymes are coloured dark green in the image. First, dihydroxyacetone phosphate (or glycerone phosphate) from glycolysis is used by the cytosolic enzyme glycerol-3-phosphate dehydrogenase [NAD(+)] to synthesize sn-glycerol 3-phosphate. Second, the mitochondrial outer membrane enzyme glycerol-3-phosphate acyltransferase esterifies an acyl-group to the sn-1 position of sn-glycerol 3-phosphate to form 1-acyl-sn-glycerol 3-phosphate (lysophosphatidic acid or LPA). Third, the enzyme 1-acyl-sn-glycerol-3-phosphate acyltransferase converts LPA into phosphatidic acid (PA or 1,2-diacyl-sn-glycerol 3-phosphate) by esterifying an acyl-group to the sn-2 position of the glycerol backbone. PA is then transferred to the inner mitochondrial membrane to continue cardiolipin synthesis. Fourth, magnesium-dependent phosphatidate cytidylyltransferase catalyzes the conversion of PA into CDP-diacylglycerol. Fifth, CDP-diacylglycerol--glycerol-3-phosphate 3-phosphatidyltransferase synthesizes phosphatidylglycerophosphate (PGP). Sixth, phosphatidylglycerophosphatase and protein-tyrosine phosphatase dephosphorylates PGP to form phosphatidylglycerol (PG). Last, cardiolipin synthase catalyzes the synthesis of cardiolipin by transferring a phosphatidyl group from a second CDP-diacylglycerol to PG. It requires a divalent metal cation cofactor.

Reactions among these elements
1. Dihydroxyacetone phosphate + NADH => Glycerol 3-phosphate + NAD; enzyme: Glycerol-3-phosphate dehydrogenase [NAD(+)], cytoplasmic (Gpd1)
2. Isododecanoyl-CoA + Glycerol 3-phosphate => Coenzyme A + LysoPA(i-12:0/0:0); enzyme: Glycerol-3-phosphate acyltransferase
3. LysoPA(i-12:0/0:0) + Isooctadecanoyl-CoA => PA(i-12:0/i-18:0) + Coenzyme A; enzyme: 1-Acyl-sn-glycerol-3-phosphate acyltransferase epsilon
4. Cytidine triphosphate + PA(i-12:0/i-18:0) => Pyrophosphate + CDP-DG(i-12:0/i-18:0); enzyme: Phosphatidate cytidylyltransferase 2
5. CDP-DG(i-12:0/i-18:0) + Glycerol 3-phosphate => PGP(i-12:0/i-18:0) + Cytidine monophosphate; enzyme: CDP-diacylglycerol--glycerol-3-phosphate 3-phosphatidyltransferase, mitochondrial

Proteins
Glycerol-3-phosphate dehydrogenase [NAD(+)], cytoplasmic (Gpd1, P13707); Glycerol-3-phosphate dehydrogenase [NAD(+)], cytoplasmic (Gpd1, Q5DTS5); 1-Acyl-sn-glycerol-3-phosphate acyltransferase epsilon (Agpat5, Q9D1E8); 1-acyl-sn-glycerol-3-phosphate acyltransferase epsilon (Agpat5, Q8CGN6); Phosphatidate cytidylyltransferase 2 (Cds2, Q99L43); Phosphatidate cytidylyltransferase 2 (Cds2, Q6NSU1); CDP-diacylglycerol--glycerol-3-phosphate 3-phosphatidyltransferase, mitochondrial (Pgs1, Q8BHF7); CDP-diacylglycerol--glycerol-3-phosphate 3-phosphatidyltransferase, mitochondrial (Pgs1, Q8R4R7); Phosphatidylglycerophosphatase and protein-tyrosine phosphatase 1 (Ptpmt1, Q66GT5); Phosphatidylglycerophosphatase and protein-tyrosine phosphatase 1 (Ptpmt1, Q9D622); Glycerol-3-phosphate acyltransferase; Cardiolipin synthase

Genes in the diagram
Gpam, Crls1

Metabolites
CDP-DG(a-17:0/i-20:0); CDP-DG(i-12:0/i-18:0); Coenzyme A; Cytidine monophosphate; Cytidine triphosphate; Dihydroxyacetone phosphate; Glycerol 3-phosphate; Hydrogen Ion; Isododecanoyl-CoA; Isooctadecanoyl-CoA; LysoPA(i-12:0/0:0); NAD; NADH; PA(i-12:0/i-18:0); PG(16:0/16:0); PGP(i-12:0/i-18:0); Phosphate; Pyrophosphate; Water